C. aerofaciens H1 (complicatedZ/CGP), a genome-scale metabolic model of an organism or community that the file does not name: subsystems with one or two reactions
The model file names no subsystems; reactions are grouped by the subsystem or pathway that their identifiers have in BiGG, VMH, KEGG or MetaCyc, so a group may be only a fragment of its pathway.

- NADP + (S)-3-Hydroxybutyryl-CoA ⇌ NADPH + H+ + Acetoacetyl-CoA in the cytosol. (S)-3-Hydroxybutanoyl-CoA:NADP+ oxidoreductase (EC 1.1.1.157), encoded by AGJKEOFB_00492.
Subsystem: Benzoate degradation

- S-Ribosylhomocysteine → Homocysteine + 4-5-dihydroxy-2-3-pentanedione in the cytosol. S-ribosylhomocysteine lyase (EC 4.4.1.21), encoded by AGJKEOFB_00011.
Subsystem: S-adenosyl-L-methionine cycle I

- H2O + PPi → 2 Phosphate + H+ in the cytosol. diphosphate phosphohydrolase (EC 3.6.1.1), encoded by AGJKEOFB_00378.
Subsystem: (aminomethyl)phosphonate degradation

- ATP + Acetate ⇌ ADP + Acetylphosphate in the cytosol. ATP:acetate phosphotransferase (EC 2.7.2.1, 2.7.2.15), encoded by AGJKEOFB_01390 or AGJKEOFB_01389.
- Phosphate + Acetyl-CoA ⇌ CoA + Acetylphosphate in the cytosol. acetyl-CoA:phosphate acetyltransferase (EC 2.3.1.8), encoded by AGJKEOFB_01388.
Subsystem: Taurine and hypotaurine metabolism

- NAD + 2-Deoxy-D-gluconate ⇌ NADH + H+ + 3-Dehydro-2-deoxy-D-gluconate in the cytosol. 2-deoxy-D-gluconate 3-dehydrogenase (EC 1.1.1.125), encoded by AGJKEOFB_01761.
Subsystem: 2-deoxy-D-glucose 6-phosphate degradation

- NAD + (S)-3-Hydroxybutyryl-CoA ⇌ NADH + H+ + Acetoacetyl-CoA in the cytosol. (S)-3-Hydroxybutanoyl-CoA:NAD+ oxidoreductase (EC 1.1.1.211, 1.1.1.35), encoded by AGJKEOFB_00492.
Subsystem: Fatty Acid Degradation

- NADP + Glycerol-3-phosphate ⇌ NADPH + H+ + Glycerone-phosphate in the cytosol. sn-Glycerol-3-phosphate:NADP+ 2-oxidoreductase (EC 1.1.1.94), encoded by AGJKEOFB_01039.
- NAD + Glycerol-3-phosphate ⇌ NADH + H+ + Glycerone-phosphate in the cytosol. sn-Glycerol-3-phosphate:NAD+ 2-oxidoreductase (EC 1.1.1.8, 1.1.1.94), encoded by AGJKEOFB_01039.
Subsystem: Glycerophospholipid metabolism

- Glycerol [cytosol] ⇌ Glycerol [extracellular]. glycerol transport in/out via diffusion reversible, encoded by AGJKEOFB_01791.
Subsystem: glycerol degradation I

- ATP + Riboflavin → ADP + FMN + H+ in the cytosol. ATP:riboflavin 5'-phosphotransferase (EC 2.7.1.26), encoded by AGJKEOFB_01206.
- ATP + FMN → PPi + FAD in the cytosol. ATP:FMN adenylyltransferase (EC 2.7.7.2), encoded by AGJKEOFB_01206.
Subsystem: Riboflavin metabolism

- Sedoheptulose 1,7-bisphosphate ⇌ Glycerone-phosphate + D-Erythrose4-phosphate in the cytosol. Sedoheptulose 1,7-bisphosphate D-glyceraldehyde-3-phosphate-lyase (EC 4.1.2.-, 4.1.2.13), encoded by AGJKEOFB_01519.
- D-fructose-6-phosphate + Glyceraldehyde3-phosphate ⇌ D-Xylulose5-phosphate + D-Erythrose4-phosphate in the cytosol. D-Fructose 6-phosphate:D-glyceraldehyde-3-phosphate glycolaldehyde transferase (EC 2.2.1.1), encoded by AGJKEOFB_00194 or AGJKEOFB_00691 or AGJKEOFB_00195 or AGJKEOFB_00692.
Subsystem: Carbon fixation in photosynthetic organisms

- ATP + BIOT → PPi + Biotinyl-5-AMP in the cytosol. Biotin:CoA ligase (AMP-forming) (EC 6.2.1.11, 6.3.4.10, 6.3.4.11), encoded by AGJKEOFB_00600.
- Biotinyl-5-AMP + Apo-[carboxylase] ⇌ AMP + H+ + Holo-[carboxylase] in the cytosol. Biotinyl-5'-AMP:apo-[carboxylase] ligase (AMP-forming) (EC 6.3.4.10, 6.3.4.11, 6.3.4.15), encoded by AGJKEOFB_00600.
Subsystem: Biotin metabolism

- H2O + GTP → Formate + H+ + 7,8-Dihydroneopterin 3'-triphosphate in the cytosol. GTP 7,8-8,9-dihydrolase (EC 3.5.4.16), encoded by AGJKEOFB_01467.
Subsystem: superpathway of chorismate metabolism

- 2-Oxoglutarate + L-Tyrosine ⇌ L-Glutamate + p-hydroxyphenylpyruvate in the cytosol. L-Tyrosine:2-oxoglutarate aminotransferase (EC 2.6.1.1, 2.6.1.5, 2.6.1.57), encoded by AGJKEOFB_00337 or AGJKEOFB_01116 or AGJKEOFB_00182 or AGJKEOFB_00182 or AGJKEOFB_01379 or AGJKEOFB_01422 or AGJKEOFB_00587 or AGJKEOFB_00182 or AGJKEOFB_00843.
Subsystem: Ubiquinone and other terpenoid-quinone biosynthesis

- ATP + L-Proline + tRNA(Pro) → PPi + AMP + 2 H+ + L-Prolyl-tRNA(Pro) in the cytosol. L-Proline:tRNA(Pro) ligase (AMP-forming) (EC 6.1.1.15), encoded by AGJKEOFB_00957.
Subsystem: Aminoacyl-tRNA biosynthesis

- Isopentenyldiphosphate + Farnesyldiphosphate → PPi + H+ + trans,trans,cis-Geranylgeranyl diphosphate in the cytosol. Farnesyl diphosphate:Isopentenyl diphosphate farnesyl cistransferase (EC 2.5.1.-), encoded by AGJKEOFB_00952.
Subsystem: rubber biosynthesis

- Phosphoenolpyruvate + Glycerone ⇌ Pyruvate + Glycerone-phosphate in the cytosol. Phosphoenolpyruvate:glycerone phosphotransferase (EC 2.7.1.121), encoded by AGJKEOFB_01143.
Subsystem: glycerol degradation V

- H2O + Cys-Gly ⇌ Glycine + L-Cysteine in the cytosol. L-cysteinylglycine dipeptidase (EC 3.4.11.1, 3.4.11.2, 3.4.11.23), encoded by AGJKEOFB_00668 or AGJKEOFB_00472 or AGJKEOFB_01153 or AGJKEOFB_01262.
Subsystem: Glutathione metabolism

- 2,3-Dihydroxy-3-methylvalerate → H2O + 3MOP in the cytosol. (R)-2,3-Dihydroxy-3-methylpentanoate hydro-lyase (EC 4.2.1.9), encoded by AGJKEOFB_01759.
- H+ + 2-isopropyl-3-oxosuccinate → CO2 + 4MOP in the cytosol. 2-Oxo-4-methyl-3-carboxypentanoate decarboxylation, no gene assigned.
Subsystem: Valine, leucine and isoleucine biosynthesis

- ADP [cytosol] + Phosphate [cytosol] + 4 H+ [extracellular] ⇌ H2O [cytosol] + ATP [cytosol] + 3 H+ [cytosol]. F(1)-ATPase (EC 3.6.3.14, 7.1.2.2), encoded by AGJKEOFB_00275 or AGJKEOFB_00273 or AGJKEOFB_00274 or (AGJKEOFB_00279 and AGJKEOFB_00278 and AGJKEOFB_00280 and AGJKEOFB_00277).
Subsystem: ATP biosynthesis

- L-Alanine ⇌ D-Alanine in the cytosol. alanine racemase (EC 5.1.1.1), encoded by AGJKEOFB_01404 or AGJKEOFB_00295.
- ATP + 2 D-Alanine → ADP + Phosphate + H+ + Ala-Ala in the cytosol. D-AlanineD-Alanine ligase (ADP-forming) (EC 6.3.2.4), encoded by AGJKEOFB_00152.
Subsystem: D-Alanine metabolism

- 4-Hydroxy-2-oxoglutarate ⇌ Pyruvate + Glyoxalate in the cytosol. 4-hydroxy-2-oxoglutarate glyoxylate-lyase (pyruvate-forming) (EC 4.1.3.16, 4.1.3.42), encoded by AGJKEOFB_01756 and AGJKEOFB_01756.
- H2O + 2-Phosphoglycolate → Phosphate + Glycolate in the cytosol. 2-Phosphoglycolate phosphohydrolase (EC 3.1.3.18), encoded by AGJKEOFB_01432 or AGJKEOFB_01982.
Subsystem: Glyoxylate and dicarboxylate metabolism

- 3-phosphoadenylylsulfate + trdrd → Adenosine 3-5-bisphosphate + H+ + Sulfite + trdox in the cytosol. adenosine 3',5'-bisphosphate,sulfite:oxidized-thioredoxin oxidoreductase (3'-phosphoadenosine-5'-phosphosulfate -forming) (EC 1.8.4.8), encoded by AGJKEOFB_01975.
Subsystem: Sulfur metabolism

- UDP-N-acetylglucosamine + Undecaprenylphosphate ⇌ UMP + Undecaprenyl diphospho N-acetyl-glucosamine in the cytosol. UDP-N-acetyl-D-glucosamine:undecaprenyl-phosphate N-acetyl-D-glucosamine phosphotransferase (EC 2.7.8.33), encoded by AGJKEOFB_00827.
Subsystem: enterobacterial common antigen biosynthesis

- NAD + (S)-Hydroxyhexanoyl-CoA ⇌ NADH + H+ + 3-Oxohexanoyl-CoA in the cytosol. (S)-Hydroxyhexanoyl-CoA:NAD+ oxidoreductase (EC 1.1.1.211, 1.1.1.35), encoded by AGJKEOFB_00492.
Subsystem: Fatty acid elongation

- H2O + ATP + Selenide → Phosphate + AMP + 2 H+ + Selenophosphate in the cytosol. ATP:selenide, water phosphotransferase (EC 2.7.9.3), encoded by AGJKEOFB_01302.
Subsystem: Selenocompound metabolism

- NADH + 2 H+ + beta-Alanine ⇌ H2O + NAD + 3-Aminopropanal in the cytosol. 3-aminopropanal:NAD+ oxidoreductase (EC 1.2.1.-, 1.2.1.19, 1.2.1.3), encoded by AGJKEOFB_01562.
Subsystem: beta-Alanine metabolism

- UDP-N-acetylglucosamine + H+ + HMA → UDP-3-O-(beta-hydroxymyristoyl)-N-acetylglucosamine + ACP in the cytosol. (R)-3-Hydroxytetradecanoly-[acyl-carrier-protein]:UDP-N-acetyl-glucosamine 3-O-(3-hydroxytetradecanoyl)transferase (EC 2.3.1.129), encoded by AGJKEOFB_01186.
Subsystem: Lipopolysaccharide biosynthesis

- ATP + Decanoate + ACP → PPi + AMP + H+ + Decanoyl-ACP in the cytosol. acyl-[acyl-carrier-protein] synthetase  (n-C10:0) (EC 6.2.1.20), encoded by AGJKEOFB_01186.
Subsystem: 9-decynoate biosynthesis

- ATP + Sedoheptulose7-phosphate → ADP + H+ + Sedoheptulose 1,7-bisphosphate in the cytosol. ATP:Sedoheptulose 7-phosphate 1-phosphotransferase (EC 2.7.1.11), encoded by AGJKEOFB_00468.
Subsystem: sedoheptulose bisphosphate bypass

- 2 H+ + 4-Amino-2-methyl-5-diphosphomethylpyrimidine + (2R,5Z)-4-methyl-5-[2-(phosphonatooxy)ethylidene]-2,5-dihydro-1,3-thiazole-2-carboxylate → CO2 + PPi + Thiamine phosphate in the cytosol. thiamin phosphate synthase (EC 2.5.1.3), encoded by AGJKEOFB_01592.
Subsystem: thiamine diphosphate biosynthesis I (E. coli)

- H2O + 1-Hydroxy-2-methyl-2-butenyl 4-diphosphate + Oxidized-flavodoxins ⇌ 2 H+ + 2-C-methyl-D-erythritol2-4-cyclodiphosphate + Reduced-flavodoxins in the cytosol. rxn43581_c0 (EC 1.17.7.3), encoded by AGJKEOFB_00956.
Subsystem: methylerythritol phosphate pathway I

- Phosphate + Maltotetraose → Glucose-1-phosphate + Amylotriose in the cytosol. maltodextrin phosphorylase (EC 2.4.1.1), encoded by AGJKEOFB_00310 or AGJKEOFB_01095.
Subsystem: glycogen degradation I

- 2 H+ + Carbamate → CO2 + NH3 in the cytosol. carbamate hydro-lyase (EC 3.5.1.110, 4.2.1.104), no gene assigned.
Subsystem: Nitrogen metabolism

- 2-Oxo-6-aminocaproate → H2O + H+ + delta1-Piperideine-2-carboxylate in the cytosol. 6-Amino-2-oxohexanoate cyclation, no gene assigned.
Subsystem: Lysine degradation

- 2-Amino-3-carboxymuconate semialdehyde → H2O + Quinolinate in the cytosol. rxn02989, no gene assigned.
Subsystem: Tryptophan metabolism

- H2O2 + 2-Oxo-6-aminocaproate → H2O + CO2 + 5-Aminopentanoate in the cytosol. RXN-8243, no gene assigned.
Subsystem: L-lysine degradation VII